Pathway: Biotin metabolism - Halomonas sp. FeN2
KEGG pathway hafn00780
Organism: Halomonas sp. FeN2 (Prokaryotes > Bacteria > other Gammaproteobacteria > Halomonas)
The steps and any description are KEGG's general ones. This genome's genes are matched to them by orthology.
Only part of this genome's gene assignments is listed here.
Class: Metabolism > Metabolism of cofactors and vitamins

Biotin biosynthesis, pimeloyl-ACP/CoA => biotin (module M00123, complete in this genome)
1) Pimeloyl-[acyl-carrier protein] => 8-Amino-7-oxononanoate. Pimeloyl-[acyl-carrier protein] + L-Alanine <=> 8-Amino-7-oxononanoate + Acyl-carrier protein + CO2 (R10124, EC 2.3.1.47). Catalysed by 8-amino-7-oxononanoate synthase: bioF (KF947_14785).
2) New starting compound: Pimeloyl-CoA => 8-Amino-7-oxononanoate. Pimeloyl-CoA + L-Alanine <=> 8-Amino-7-oxononanoate + CoA + CO2 (R03210, EC 2.3.1.47). Catalysed by 8-amino-7-oxononanoate synthase: bioF.
3) 8-Amino-7-oxononanoate => 7,8-Diaminononanoate. S-Adenosyl-L-methionine + 8-Amino-7-oxononanoate <=> S-Adenosyl-4-methylthio-2-oxobutanoate + 7,8-Diaminononanoate (R03231, EC 2.6.1.62). Catalysed by adenosylmethionine---8-amino-7-oxononanoate aminotransferase: bioA (KF947_14765).
4) 7,8-Diaminononanoate => Dethiobiotin. ATP + 7,8-Diaminononanoate + CO2 <=> ADP + Orthophosphate + Dethiobiotin (R03182, EC 6.3.3.3). Catalysed by dethiobiotin synthetase: bioD (KF947_14770).
5) Dethiobiotin => Biotin. Dethiobiotin + Sulfur donor + 2 S-Adenosyl-L-methionine + 2 e- + 2 H+ <=> Biotin + 2 L-Methionine + 2 5'-Deoxyadenosine (R01078, EC 2.8.1.6). Catalysed by biotin synthase: bioB (KF947_14790).

Pimeloyl-ACP biosynthesis, BioC-BioH pathway, malonyl-ACP => pimeloyl-ACP (module M00572, partly present)
1) Malonyl-[acyl-carrier protein] => Malonyl-[acp] methyl ester. S-Adenosyl-L-methionine + Malonyl-[acyl-carrier protein] <=> S-Adenosyl-L-homocysteine + Malonyl-[acp] methyl ester (R09543, EC 2.1.1.197). Catalysed by malonyl-CoA O-methyltransferase: KF947_14775.
2) Malonyl-[acp] methyl ester => 3-Ketoglutaryl-[acp] methyl ester. Malonyl-[acp] methyl ester + Malonyl-[acyl-carrier protein] <=> 3-Ketoglutaryl-[acp] methyl ester + CO2 + Acyl-carrier protein (R10115, EC 2.3.1.179, 2.3.1.41). Catalysed by 3-oxoacyl-[acyl-carrier-protein] synthase I: fabB (KF947_12295); 3-oxoacyl-[acyl-carrier-protein] synthase II: fabF (KF947_05835), fabF (KF947_20275).
3) 3-Ketoglutaryl-[acp] methyl ester => 3-Hydroxyglutaryl-[acp] methyl ester. 3-Ketoglutaryl-[acp] methyl ester + NADPH + H+ <=> 3-Hydroxyglutaryl-[acp] methyl ester + NADP+ (R10116, EC 1.1.1.100). Catalysed by 3-oxoacyl-[acyl-carrier protein] reductase: KF947_07545, KF947_09275, KF947_11260, fabG (KF947_20265), KF947_21125.
4) 3-Hydroxyglutaryl-[acp] methyl ester => Enoylglutaryl-[acp] methyl ester. 3-Hydroxyglutaryl-[acp] methyl ester <=> Enoylglutaryl-[acp] methyl ester + H2O (R10117, EC 4.2.1.59). Catalysed by 3-hydroxyacyl-[acyl-carrier-protein] dehydratase: fabZ (KF947_14350).
5) Enoylglutaryl-[acp] methyl ester => Glutaryl-[acp] methyl ester. Reaction R10118.
6) Glutaryl-[acp] methyl ester => 3-Ketopimeloyl-[acp] methyl ester. Glutaryl-[acp] methyl ester + Malonyl-[acyl-carrier protein] <=> 3-Ketopimeloyl-[acp] methyl ester + CO2 + Acyl-carrier protein (R10119, EC 2.3.1.179, 2.3.1.41). Catalysed by 3-oxoacyl-[acyl-carrier-protein] synthase I: fabB; 3-oxoacyl-[acyl-carrier-protein] synthase II: fabF.
7) 3-Ketopimeloyl-[acp] methyl ester => 3-Hydroxypimeloyl-[acp] methyl ester. 3-Ketopimeloyl-[acp] methyl ester + NADPH + H+ <=> 3-Hydroxypimeloyl-[acp] methyl ester + NADP+ (R10120, EC 1.1.1.100). Catalysed by 3-oxoacyl-[acyl-carrier protein] reductase: KF947_07545, KF947_09275, KF947_11260, fabG, KF947_21125.
8) 3-Hydroxypimeloyl-[acp] methyl ester => Enoylpimeloyl-[acp] methyl ester. 3-Hydroxypimeloyl-[acp] methyl ester <=> Enoylpimeloyl-[acp] methyl ester + H2O (R10121, EC 4.2.1.59). Catalysed by 3-hydroxyacyl-[acyl-carrier-protein] dehydratase: fabZ.
9) Enoylpimeloyl-[acp] methyl ester => Pimeloyl-[acyl-carrier protein] methyl ester. Reaction R10122.
10) Pimeloyl-[acyl-carrier protein] methyl ester => Pimeloyl-[acyl-carrier protein]. Pimeloyl-[acyl-carrier protein] methyl ester + H2O <=> Pimeloyl-[acyl-carrier protein] + Methanol (R09725, EC 3.1.1.85). Catalysed by pimeloyl-[acyl-carrier protein] methyl ester esterase: KF947_14780.

Further reactions
8-Amino-7-(carboxyamino)nonanoate => Dethiobiotin. 8-Amino-7-(carboxyamino)nonanoate + ATP <=> Dethiobiotin + ADP + Orthophosphate (R12934, EC 6.3.3.3). Catalysed by dethiobiotin synthetase: bioD.
Biotin => Biotinyl-5'-AMP. ATP + Biotin <=> Diphosphate + Biotinyl-5'-AMP (R01074, EC 6.3.4.15). Catalysed by BirA family transcriptional regulator, biotin operon repressor / biotin---[acetyl-CoA-carboxylase] ligase: KF947_12425.
Biotinyl-5'-AMP => Holo-[carboxylase]. Biotinyl-5'-AMP + Apo-[carboxylase] <=> AMP + Holo-[carboxylase] (R05145, EC 6.3.4.15). Catalysed by BirA family transcriptional regulator, biotin operon repressor / biotin---[acetyl-CoA-carboxylase] ligase: KF947_12425.

Modules complete in this genome
Biotin biosynthesis, pimeloyl-ACP/CoA => biotin (M00123)
